Histidine metabolism in Lactiplantibacillus plantarum WCFS1
Subsystem of Lactobacillus plantarum WCFS1 (Tjmoutinho/Lactobacillus), a genome-scale metabolic model of Lactiplantibacillus plantarum WCFS1. It holds 11 reactions and 11 genes.
The model file names no subsystems; reactions are grouped by the subsystem or pathway that their identifiers have in BiGG, VMH, KEGG or MetaCyc, so a group may be only a fragment of its pathway.

1. 5-Amino-2-oxopentanoate:2-oxoglutarate aminotransferase, EC 2.6.1.9
   2-Oxoglutarate + L-histidinol-phosphate ⇌ L-Glutamate + imidazole acetol-phosphate  (cytosol)
   Genes: 220668_._9_._peg_._2143

2. 1-(5-phospho-D-ribosyl)-ATP:diphosphate phospho-alpha-D-ribosyl-transferase, EC 2.4.2.17
   ATP + PRPP → PPi + H+ + Phosphoribosyl-ATP  (cytosol)
   Genes: 220668_._9_._peg_._2152

3. Phosphoribosyl-ATP pyrophosphohydrolase, EC 3.6.1.31
   H2O + Phosphoribosyl-ATP → PPi + 2 H+ + Phosphoribosyl-AMP  (cytosol)
   Genes: 220668_._9_._peg_._2144 and 220668_._9_._peg_._2145

4. 1-(5-phospho-D-ribosyl)-AMP 1,6-hydrolase, EC 3.5.4.19
   H2O + Phosphoribosyl-AMP ⇌ phosphoribosylformiminoaicar-phosphate  (cytosol)
   Genes: 220668_._9_._peg_._2144 and 220668_._9_._peg_._2145

5. N-(5'-Phospho-D-ribosylformimino)-5-amino-1- (5''-phospho-D-ribosyl)-4-imidazolecarboxamide ketol-isomerase, EC 5.3.1.16
   H+ + phosphoribosylformiminoaicar-phosphate ⇌ phosphoribulosylformimino-AICAR-phosphate  (cytosol)
   Genes: 220668_._9_._peg_._2147

6. Imidazole-glycerol-3-phosphate synthase, EC 2.4.2.-, 4.1.3.-, 4.3.2.10
   L-Glutamine + phosphoribulosylformimino-AICAR-phosphate → L-Glutamate + 2 H+ + D-erythro-imidazol-glycerol-phosphate + AICAR  (cytosol)
   Genes: 220668_._9_._peg_._2146

7. D-erythro-1-(Imidazol-4-yl)glycerol 3-phosphate hydro-lyase, EC 4.2.1.19
   D-erythro-imidazol-glycerol-phosphate → H2O + imidazole acetol-phosphate  (cytosol)
   Genes: 220668_._9_._peg_._2149 or 220668_._9_._peg_._212

8. L-Histidinol-phosphate phosphohydrolase, EC 3.1.3.15
   H2O + L-histidinol-phosphate → Phosphate + L-Histidinol  (cytosol)
   Genes: 220668_._9_._peg_._2153

9. L-Histidinol:NAD+ oxidoreductase, EC 1.1.1.23
   NAD + L-Histidinol ⇌ NADH + H+ + L-Histidinal  (cytosol)
   Genes: 220668_._9_._peg_._2150 or 220668_._9_._peg_._2150

10. L-Histidinal:NAD+ oxidoreductase, EC 1.1.1.23
   H2O + NAD + L-Histidinal → NADH + 2 H+ + L-Histidine  (cytosol)
   Genes: 220668_._9_._peg_._2150 or 220668_._9_._peg_._2150

11. Imidazole acetaldehyde:NAD+ oxidoreductase, EC 1.2.1.3
   H2O + NAD + Imidazole acetaldehyde → NADH + 2 H+ + 4-Imidazoleacetate  (cytosol)
   Genes: 220668_._9_._peg_._38

Genes: 220668_._9_._peg_._2143, 220668_._9_._peg_._2152, 220668_._9_._peg_._2153, 220668_._9_._peg_._2150, 220668_._9_._peg_._2144, 220668_._9_._peg_._2145, 220668_._9_._peg_._2147, 220668_._9_._peg_._2146, 220668_._9_._peg_._38, 220668_._9_._peg_._2149, 220668_._9_._peg_._212